GCA_029023785.1 (dienerlab/2026_strain_course), a genome-scale metabolic model of an organism or community that the file does not name: subsystems with one or two reactions (part 2 of 3)

L-lysine degradation I
1. 3-aminopropanal:NAD+ oxidoreductase (rxn00653_c0), EC 1.2.1.3
   2 H+ + NADH + beta-Alanine <=> H2O + NAD + 3-Aminopropanal  (cytosol)
   Genes: CP118955_1_201
2. 4-aminobutanal:NAD+ 1-oxidoreductase (rxn01851_c0), EC 1.2.1.3
   H2O + NAD + 4-Aminobutanal => 2 H+ + NADH + GABA  (cytosol)
   Genes: CP118955_1_201

acrylate degradation II
1. propanoyl-CoA:NADP+ 2-oxidoreductase (rxn00668_c0), EC 1.3.1.84
   NADPH + Acrylyl-CoA => NADP + Propionyl-CoA  (cytosol)
   Genes: CP118955_1_601

pyruvate fermentation to propanoate I
1. (S)-2-Methyl-3-oxopropanoyl-CoA:pyruvate carboxyltransferase (rxn00678_c0), EC 2.1.3.1
   Pyruvate + D-methylmalonyl-CoA <=> Oxaloacetate + Propionyl-CoA  (cytosol)
   Genes: CP118955_1_1426

glycine biosynthesis I
1. 5,10-Methylenetetrahydrofolate:glycine hydroxymethyltransferase (rxn00692_c0), EC 2.1.2.1
   H2O + Glycine + 5-10-Methylenetetrahydrofolate <=> L-Serine + Tetrahydrofolate  (cytosol)
   Genes: CP118955_1_1975
2. 5,10-methylenetetrahydromethanopterin:glycine hydroxymethyltransferase (rxn15964_c0), EC 2.1.2.1
   L-Serine + H4MPT => H2O + Glycine + 5,10-Methylenetetrahydromethanopterin  (cytosol)
   Genes: CP118955_1_1975 Closed in the default model.

pyrimidine nucleobases salvage I
1. UMP:diphosphate phospho-alpha-D-ribosyltransferase (rxn00711_c0), EC 2.4.2.9
   PRPP + Uracil => PPi + H+ + UMP  (cytosol)
   Genes: CP118955_1_1304 or CP118955_1_1973

glycerol degradation V
1. Phosphoenolpyruvate:glycerone phosphotransferase (rxn00745_c0), EC 2.7.1.121
   Phosphoenolpyruvate + Glycerone => Pyruvate + Glycerone-phosphate  (cytosol)
   Genes: CP118955_1_338 and CP118955_1_339

type IV lipoteichoic acid biosynthesis (S. pneumoniae)
1. ATP:choline phosphotransferase (rxn00751_c0), EC 2.7.1.32
   ATP + Choline => H+ + ADP + Phosphocholine  (cytosol)
   Genes: CP118955_1_2142
2. UDPglucose:1,2-diacylglycerol 3-D-glucosyltransferase (rxn06219_c0), EC 2.4.1.337
   UDP-glucose + 1,2-Diacyl-sn-glycerol <=> UDP + Glcbeta1->3acyl2Gro  (cytosol)
   Genes: CP118955_1_1683 or CP118955_1_1684

cell-surface glycoconjugate-linked phosphocholine biosynthesis
1. ATP:choline phosphotransferase (rxn00751_c0), EC 2.7.1.32
   ATP + Choline => H+ + ADP + Phosphocholine  (cytosol)
   Genes: CP118955_1_2142

prenylated FMNH2 biosynthesis
1. ATP:choline phosphotransferase (rxn00751_c0), EC 2.7.1.32
   ATP + Choline => H+ + ADP + Phosphocholine  (cytosol)
   Genes: CP118955_1_2142

phosphatidylcholine biosynthesis I
1. ATP:choline phosphotransferase (rxn00751_c0), EC 2.7.1.32
   ATP + Choline => H+ + ADP + Phosphocholine  (cytosol)
   Genes: CP118955_1_2142

cytidine-5'-diphosphate-glycerol biosynthesis
1. Glycerol:NAD+ oxidoreductase (rxn00763_c0), EC 1.1.1.1
   NAD + Glycerol <=> H+ + NADH + D-Glyceraldehyde  (cytosol)
   Genes: CP118955_1_1575 or CP118955_1_201 or CP118955_1_213 or CP118955_1_269 or CP118955_1_278

PRPP biosynthesis
1. ATP:D-ribose-5-phosphate diphosphotransferase (rxn00770_c0), EC 2.7.6.1
   ATP + ribose-5-phosphate => H+ + AMP + PRPP  (cytosol)
   Genes: CP118955_1_2253 or CP118955_1_479
2. ATP:D-ribose-5-phosphate diphosphotransferase (rxn15108_c0), EC 2.7.6.1
   ATP + alpha-D-Ribose 5-phosphate => H+ + AMP + PRPP  (cytosol)
   Genes: CP118955_1_2253 or CP118955_1_479

ribose phosphorylation
1. ATP:D-ribose 5-phosphotransferase (rxn00772_c0), EC 2.7.1.15
   ATP + D-Ribose => H+ + ADP + ribose-5-phosphate  (cytosol)
   Genes: CP118955_1_386
2. Deoxyribokinase (rxn01987_c0), EC 2.7.1.15
   ATP + Thyminose => H+ + ADP + deoxyribose-5-phosphate  (cytosol)

RIB5PISOM-RXN-PWY
1. D-ribose-5-phosphate aldose-ketose-isomerase (rxn00777_c0), EC 5.3.1.6
   ribose-5-phosphate <=> D-Ribulose5-phosphate  (cytosol)
   Genes: CP118955_1_52
2. D-ribose-5-phosphate aldose-ketose-isomerase (rxn15114_c0), EC 5.3.1.6
   alpha-D-Ribose 5-phosphate <=> D-Ribulose5-phosphate  (cytosol)
   Genes: CP118955_1_52

GAPDHSYNEC-RXN-PWY
1. D-Glyceraldehyde-3-phosphate:NAD+ oxidoreductase(phosphorylating) (rxn00781_c0), EC 1.2.1.12
   Phosphate + NAD + Glyceraldehyde3-phosphate <=> H+ + NADH + 1,3-Bisphospho-D-glycerate  (cytosol)
   Genes: CP118955_1_1352 or CP118955_1_676
2. D-Glyceraldehyde-3-phosphate:NADP+ oxidoreductase(phosphorylating) (rxn00782_c0), EC 1.2.1.13
   H+ + NADPH + 1,3-Bisphospho-D-glycerate => Phosphate + NADP + Glyceraldehyde3-phosphate  (cytosol)
   Genes: CP118955_1_1352 or CP118955_1_676

D-galactonate degradation
1. 2-dehydro-3-deoxy-D-galactonate-6-phosphate D-glyceraldehyde-3-phosphate-lyase (pyruvate-forming) (rxn00783_c0), EC 4.1.2.55, 4.1.2.14
   2-Dehydro-3-deoxy-D-galactonate 6-phosphate <=> Pyruvate + Glyceraldehyde3-phosphate  (cytosol)

L-glucose degradation
1. 2-dehydro-3-deoxy-D-galactonate-6-phosphate D-glyceraldehyde-3-phosphate-lyase (pyruvate-forming) (rxn00783_c0), EC 4.1.2.55, 4.1.2.14
   2-Dehydro-3-deoxy-D-galactonate 6-phosphate <=> Pyruvate + Glyceraldehyde3-phosphate  (cytosol)

galactitol degradation
1. ATP:D-tagatose-6-phosphate 1-phosphotransferase (rxn02314_c0), EC 2.7.1.11
   ATP + D-Tagatose 6-phosphate => H+ + ADP + D-Tagatose 1,6-biphosphate  (cytosol)
   Genes: CP118955_1_1647
2. D-tagatose 1,6-bisphosphate D-glyceraldehyde-3-phosphate-lyase (glycerone-phosphate-forming) (rxn00787_c0), EC 4.1.2.40
   D-Tagatose 1,6-biphosphate <=> Glycerone-phosphate + Glyceraldehyde3-phosphate  (cytosol)
   Genes: CP118955_1_1837 or CP118955_1_304

D-tagatose degradation
1. D-tagatose 1,6-bisphosphate D-glyceraldehyde-3-phosphate-lyase (glycerone-phosphate-forming) (rxn00787_c0), EC 4.1.2.40
   D-Tagatose 1,6-biphosphate <=> Glycerone-phosphate + Glyceraldehyde3-phosphate  (cytosol)
   Genes: CP118955_1_1837 or CP118955_1_304

L-arginine degradation IV (arginine decarboxylase/agmatine deiminase pathway)
1. Agmatine iminohydrolase (rxn01029_c0), EC 3.5.3.12
   H2O + Agmatine => NH3 + N-Carbamoylputrescine  (cytosol)
   Genes: CP118955_1_1890 or CP118955_1_1892
2. N-Carbamoylputrescine amidohydrolase (rxn00853_c0), EC 3.5.1.53
   H2O + 2 H+ + N-Carbamoylputrescine => CO2 + NH3 + Putrescine  (cytosol)
   Genes: CP118955_1_1892

putrescine biosynthesis II
1. Agmatine iminohydrolase (rxn01029_c0), EC 3.5.3.12
   H2O + Agmatine => NH3 + N-Carbamoylputrescine  (cytosol)
   Genes: CP118955_1_1890 or CP118955_1_1892
2. N-Carbamoylputrescine amidohydrolase (rxn00853_c0), EC 3.5.1.53
   H2O + 2 H+ + N-Carbamoylputrescine => CO2 + NH3 + Putrescine  (cytosol)
   Genes: CP118955_1_1892

formaldehyde oxidation VII (THF pathway)
1. 5,10-methylenetetrahydrofolate:NADP+ oxidoreductase (rxn00907_c0), EC 1.5.1.5
   NADP + 5-10-Methylenetetrahydrofolate <=> NADPH + 5-10-Methenyltetrahydrofolate  (cytosol)
   Genes: CP118955_1_1785
2. 5,10-Methenyltetrahydrofolate 5-hydrolase(decyclizing) (rxn01211_c0), EC 3.5.4.9
   H2O + 5-10-Methenyltetrahydrofolate <=> H+ + 10-Formyltetrahydrofolate  (cytosol)
   Genes: CP118955_1_1785

aldoxime degradation
1. Nicotinamide amidohydrolase (rxn00938_c0), EC 3.5.1.19
   H2O + Nicotinamide => NH3 + Niacin  (cytosol)
   Genes: CP118955_1_1006

CMP-2-keto-3-deoxy-D-glycero-D-galacto-nononate biosynthesis
1. ATP:D-mannose 6-phosphotransferase (rxn00975_c0), EC 2.7.1.1, 2.7.1.2
   ATP + D-Mannose => H+ + ADP + D-mannose-6-phosphate  (cytosol)
   Genes: CP118955_1_915

aminopropanol phosphate biosynthesis II
1. L-Threonine:NAD+ oxidoreductase (rxn01068_c0), EC 1.1.1.103
   NAD + L-Threonine => H+ + NADH + L-2-Amino-acetoacetate  (cytosol)
   Genes: CP118955_1_213

L-threonine degradation III (to methylglyoxal)
1. L-Threonine:NAD+ oxidoreductase (rxn01068_c0), EC 1.1.1.103
   NAD + L-Threonine => H+ + NADH + L-2-Amino-acetoacetate  (cytosol)
   Genes: CP118955_1_213

UDP-beta-L-arabinose biosynthesis I (from UDP-alpha-D-xylose)
1. UDP-L-arabinose 4-epimerase (rxn01075_c0), EC 5.1.3.5
   UDP-L-arabinose <=> UDP-xylose  (cytosol)
   Genes: CP118955_1_920

alginate degradation
1. ATP:2-dehydro-3-deoxy-D-gluconate 6-phosphotransferase (rxn01123_c0), EC 2.7.1.178, 2.7.1.45
   ATP + 2-keto-3-deoxygluconate => H+ + ADP + 2-Keto-3-deoxy-6-phosphogluconate  (cytosol)
   Genes: CP118955_1_216
2. ATP:2-dehydro-3-deoxy-D-gluconate 6-phosphotransferase (rxn15220_c0), EC 2.7.1.178, 2.7.1.45
   ATP + 2-keto-3-deoxygluconate => H+ + ADP + 2-Dehydro-3-deoxy-D-galactonate 6-phosphate  (cytosol)
   Genes: CP118955_1_216

2-deoxy-D-glucose 6-phosphate degradation
1. 2-Dehydro-3-deoxy-D-gluconate:NAD+ 5-oxidoreductase (rxn01124_c0), EC 1.1.1.127
   NAD + 2-keto-3-deoxygluconate <=> H+ + NADH + 2,5-Diketo-3-deoxy-D-gluconate  (cytosol)
   Genes: CP118955_1_218
2. 2-deoxy-D-gluconate 3-dehydrogenase (rxn02842_c0), EC 1.1.1.125
   NAD + 2-Deoxy-D-gluconate <=> H+ + NADH + 3-Dehydro-2-deoxy-D-gluconate  (cytosol)
   Genes: CP118955_1_131 or CP118955_1_218

methylamine degradation II
1. L-Glutamate:methylamine ligase (ADP-forming) (rxn01159_c0), EC 6.3.4.12
   ATP + L-Glutamate + Methanamine => Phosphate + H+ + ADP + N5-Methyl-L-glutamine  (cytosol)
   Genes: CP118955_1_1846

trehalose degradation VI (periplasmic)
1. D-glucose 1-epimerase (rxn01171_c0), EC 5.1.3.3
   D-Glucose <=> beta-D-Glucose  (cytosol)
2. aldose-1-epimerase (rxn08582_c0), EC 5.1.3.3
   beta D-Galactose <=> Galactose  (cytosol)

myo-inositol degradation I
1. 2-Deoxy-5-keto-D-gluconic acid 6-phosphate Dihydroxyacetone phosphate-lyase (rxn01176_c0), EC 4.1.2.29
   DKHP <=> Glycerone-phosphate + 3-Oxopropanoate  (cytosol)
   Genes: CP118955_1_1843

D-arabitol degradation
1. ATP:D-xylulose 5-phosphotransferase (rxn01199_c0), EC 2.7.1.17
   ATP + D-Lyxulose => H+ + ADP + D-Xylulose5-phosphate  (cytosol)
   Genes: CP118955_1_2321

xylitol degradation
1. ATP:D-xylulose 5-phosphotransferase (rxn01199_c0), EC 2.7.1.17
   ATP + D-Lyxulose => H+ + ADP + D-Xylulose5-phosphate  (cytosol)
   Genes: CP118955_1_2321

D-xylose degradation I
1. ATP:D-xylulose 5-phosphotransferase (rxn01199_c0), EC 2.7.1.17
   ATP + D-Lyxulose => H+ + ADP + D-Xylulose5-phosphate  (cytosol)
   Genes: CP118955_1_2321

tetrahydrofolate salvage from 5,10-methenyltetrahydrofolate
1. 5,10-Methenyltetrahydrofolate 5-hydrolase(decyclizing) (rxn01211_c0), EC 3.5.4.9
   H2O + 5-10-Methenyltetrahydrofolate <=> H+ + 10-Formyltetrahydrofolate  (cytosol)
   Genes: CP118955_1_1785
2. 10-Formyltetrahydrofolate:5'-phosphoribosylglycinamide formyltransferase (rxn03004_c0), EC 2.1.2.2
   10-Formyltetrahydrofolate + GAR <=> H+ + Tetrahydrofolate + N-Formyl-GAR  (cytosol)
   Genes: CP118955_1_1448

geranyl diphosphate biosynthesis
1. Dimethylallyl-diphosphate:isopentenyl-diphosphate (rxn01213_c0), EC 2.5.1.1
   Isopentenyldiphosphate + DMAPP <=> PPi + H+ + Geranyldiphosphate  (cytosol)
   Genes: CP118955_1_1782

trans, trans-farnesyl diphosphate biosynthesis
1. Dimethylallyl-diphosphate:isopentenyl-diphosphate (rxn01213_c0), EC 2.5.1.1
   Isopentenyldiphosphate + DMAPP <=> PPi + H+ + Geranyldiphosphate  (cytosol)
   Genes: CP118955_1_1782
2. Geranyl-diphosphate:isopentenyl-diphosphate geranyltrans-transferase (rxn01466_c0), EC 2.5.1.10
   Isopentenyldiphosphate + Geranyldiphosphate => PPi + H+ + Farnesyldiphosphate  (cytosol)
   Genes: CP118955_1_1782

pyrimidine deoxyribonucleotides dephosphorylation
1. dCDP nucleotidohydrolase (rxn01221_c0), EC 3.6.1.6
   H2O + dCDP => Phosphate + 2 H+ + dCMP  (cytosol)
   Genes: CP118955_1_1695

bacilysin biosynthesis
1. Chorismate pyruvatemutase (rxn01256_c0), EC 5.4.99.5
   Chorismate => Prephenate  (cytosol)

3-dimethylallyl-4-hydroxybenzoate biosynthesis
1. Prephenate:NAD+ oxidoreductase(decarboxylating) (rxn01268_c0), EC 1.3.1.12
   NAD + Prephenate => CO2 + NADH + p-hydroxyphenylpyruvate  (cytosol)
   Genes: CP118955_1_1020

D-gluconate degradation
1. ATP:D-Gluconate 6-phosphotransferase (rxn01275_c0), EC 2.7.1.12
   ATP + GLCN => H+ + ADP + 6-Phospho-D-gluconate  (cytosol)
   Genes: CP118955_1_2321

sorbitol biosynthesis II
1. ATP:D-Gluconate 6-phosphotransferase (rxn01275_c0), EC 2.7.1.12
   ATP + GLCN => H+ + ADP + 6-Phospho-D-gluconate  (cytosol)
   Genes: CP118955_1_2321

pyridoxal 5'-phosphate biosynthesis I
1. D-erythrose 4-phosphate:NAD+ oxidoreductase (rxn01331_c0), EC 1.2.1.72
   H2O + NAD + D-Erythrose4-phosphate <=> 2 H+ + NADH + 4-Phosphoerythronate  (cytosol)
   Genes: CP118955_1_1352 or CP118955_1_676
2. 1-Deoxy-D-xylulose-5-phosphate pyruvate-lyase (carboxylating) (rxn03909_c0), EC 2.2.1.7
   H+ + Pyruvate + Glyceraldehyde3-phosphate => CO2 + 1-deoxy-D-xylulose5-phosphate  (cytosol)
   Genes: CP118955_1_1200

3-dehydroquinate biosynthesis I
1. Phosphoenolpyruvate:D-erythrose-4-phosphate C-(1-carboxyvinyl)transferase (phosphate hydrolysing, 2-carboxy-2-oxoethyl-forming) (rxn01332_c0), EC 2.5.1.54
   H2O + Phosphoenolpyruvate + D-Erythrose4-phosphate => Phosphate + DAHP  (cytosol)
   Genes: CP118955_1_1017
2. 2-Dehydro-3-deoxy-D-arabino-heptonate 7-phosphate phosphate-lyase (cyclyzing) (rxn02212_c0), EC 4.2.3.4
   DAHP => Phosphate + 5-Dehydroquinate  (cytosol)
   Genes: CP118955_1_1018

shikimate degradation II
1. L-quinate:NAD+ 3-oxidoreductase (rxn01363_c0), EC 1.1.1.282
   NAD + Quinate <=> H+ + NADH + 5-Dehydroquinate  (cytosol)
   Genes: CP118955_1_1286

L-lysine biosynthesis V
1. L-2-Aminoadipate:2-oxoglutarate aminotransferase (rxn01423_c0), EC 2.6.1.39
   2-Oxoglutarate + L-2-Aminoadipate <=> L-Glutamate + 2-Oxoadipate  (cytosol)
   Genes: CP118955_1_801

geranylgeranyl diphosphate biosynthesis
1. trans,trans-Farnesyl-diphosphate:isopentenyl-diphosphate farnesyltranstransferase (rxn01486_c0), EC 2.5.1.29
   Isopentenyldiphosphate + Farnesyldiphosphate => PPi + H+ + Geranylgeranyl diphosphate  (cytosol)
   Genes: CP118955_1_1782

fructose degradation
1. ATP:D-fructose-1-phosphate 6-phosphotransferase (rxn01492_c0), EC 2.7.1.56
   ATP + D-fructose-1-phosphate => H+ + ADP + D-fructose-1,6-bisphosphate  (cytosol)
   Genes: CP118955_1_1000 or CP118955_1_782
2. ATP:D-tagatose-6-phosphate 1-phosphotransferase (rxn02314_c0), EC 2.7.1.11
   ATP + D-Tagatose 6-phosphate => H+ + ADP + D-Tagatose 1,6-biphosphate  (cytosol)
   Genes: CP118955_1_1647

mevalonate degradation
1. (R)-Mevalonate:NAD+ oxidoreductase (CoA-acetylating) (rxn01500_c0), EC 1.1.1.88
   2 H+ + 2 NADH + HMG-CoA => 2 NAD + CoA + Mevalonic acid  (cytosol)
   Genes: CP118955_1_1578

N-acetylneuraminate and N-acetylmannosamine degradation I
1. N-Acetyl-D-glucosamine 6-phosphate 2-epimerase (rxn01506_c0), EC 5.1.3.9
   N-Acetyl-D-glucosamine 6-phosphate <=> N-Acetylmannosamine 6-phosphate  (cytosol)
   Genes: CP118955_1_1202 or CP118955_1_857
2. N-Acyl-D-glucosamine 6-phosphate 2-epimerase (rxn06240_c0), EC 5.1.3.9
   N-Acyl-D-mannosamine 6-phosphate <=> N-Acyl-D-glucosamine 6-phosphate  (cytosol)
   Genes: CP118955_1_1202 or CP118955_1_857

thiamine diphosphate biosynthesis III (Staphylococcus)
1. thiamin monophosphate phosphohydrolase (rxn01539_c0), EC 3.1.3.2, 3.1.3.1
   H2O + Thiamine phosphate => Phosphate + Thiamin  (cytosol)
   Genes: CP118955_1_2047 or CP118955_1_2237 or CP118955_1_990

D-arabinose degradation I
1. ATP:L-fuculose 1-phosphotransferase (rxn02319_c0), EC 2.7.1.51
   ATP + L-Fuculose => H+ + ADP + L-Fuculose1-phosphate  (cytosol)
   Genes: CP118955_1_2016 or CP118955_1_209
2. L-Fuculose-1-phosphate lactaldehyde-lyase (rxn01620_c0), EC 4.1.2.17
   L-Fuculose1-phosphate <=> Glycerone-phosphate + L-Lactaldehyde  (cytosol)
   Genes: CP118955_1_1594

fucose degradation
1. ATP:L-fuculose 1-phosphotransferase (rxn02319_c0), EC 2.7.1.51
   ATP + L-Fuculose => H+ + ADP + L-Fuculose1-phosphate  (cytosol)
   Genes: CP118955_1_2016 or CP118955_1_209
2. L-Fuculose-1-phosphate lactaldehyde-lyase (rxn01620_c0), EC 4.1.2.17
   L-Fuculose1-phosphate <=> Glycerone-phosphate + L-Lactaldehyde  (cytosol)
   Genes: CP118955_1_1594

lactate biosynthesis (archaea)
1. L-Fuculose-1-phosphate lactaldehyde-lyase (rxn01620_c0), EC 4.1.2.17
   L-Fuculose1-phosphate <=> Glycerone-phosphate + L-Lactaldehyde  (cytosol)
   Genes: CP118955_1_1594

dTDP-D-forosamine biosynthesis
1. dTTP:alpha-D-glucose-1-phosphate thymidylyltransferase (rxn01675_c0), EC 2.7.7.24
   Glucose-1-phosphate + TTP <=> PPi + dTDPglucose  (cytosol)
   Genes: CP118955_1_1736
2. dTDPglucose 4,6-hydro-lyase (rxn01997_c0), EC 4.2.1.46
   dTDPglucose => H2O + dTDP-4-oxo-6-deoxy-D-glucose  (cytosol)
   Genes: CP118955_1_1734

dTDP-D-desosamine biosynthesis
1. dTTP:alpha-D-glucose-1-phosphate thymidylyltransferase (rxn01675_c0), EC 2.7.7.24
   Glucose-1-phosphate + TTP <=> PPi + dTDPglucose  (cytosol)
   Genes: CP118955_1_1736
2. dTDPglucose 4,6-hydro-lyase (rxn01997_c0), EC 4.2.1.46
   dTDPglucose => H2O + dTDP-4-oxo-6-deoxy-D-glucose  (cytosol)
   Genes: CP118955_1_1734

dTDP-3-acetamido-alpha-D-fucose biosynthesis
1. dTTP:alpha-D-glucose-1-phosphate thymidylyltransferase (rxn01675_c0), EC 2.7.7.24
   Glucose-1-phosphate + TTP <=> PPi + dTDPglucose  (cytosol)
   Genes: CP118955_1_1736
2. dTDPglucose 4,6-hydro-lyase (rxn01997_c0), EC 4.2.1.46
   dTDPglucose => H2O + dTDP-4-oxo-6-deoxy-D-glucose  (cytosol)
   Genes: CP118955_1_1734

dTDP-D-olivose, dTDP-D-oliose and dTDP-D-mycarose biosynthesis
1. dTTP:alpha-D-glucose-1-phosphate thymidylyltransferase (rxn01675_c0), EC 2.7.7.24
   Glucose-1-phosphate + TTP <=> PPi + dTDPglucose  (cytosol)
   Genes: CP118955_1_1736
2. dTDPglucose 4,6-hydro-lyase (rxn01997_c0), EC 4.2.1.46
   dTDPglucose => H2O + dTDP-4-oxo-6-deoxy-D-glucose  (cytosol)
   Genes: CP118955_1_1734

dTDP-L-olivose biosynthesis
1. dTTP:alpha-D-glucose-1-phosphate thymidylyltransferase (rxn01675_c0), EC 2.7.7.24
   Glucose-1-phosphate + TTP <=> PPi + dTDPglucose  (cytosol)
   Genes: CP118955_1_1736
2. dTDPglucose 4,6-hydro-lyase (rxn01997_c0), EC 4.2.1.46
   dTDPglucose => H2O + dTDP-4-oxo-6-deoxy-D-glucose  (cytosol)
   Genes: CP118955_1_1734

dTDP-L-mycarose biosynthesis
1. dTTP:alpha-D-glucose-1-phosphate thymidylyltransferase (rxn01675_c0), EC 2.7.7.24
   Glucose-1-phosphate + TTP <=> PPi + dTDPglucose  (cytosol)
   Genes: CP118955_1_1736
2. dTDPglucose 4,6-hydro-lyase (rxn01997_c0), EC 4.2.1.46
   dTDPglucose => H2O + dTDP-4-oxo-6-deoxy-D-glucose  (cytosol)
   Genes: CP118955_1_1734

dTDP-L-megosamine biosynthesis
1. dTTP:alpha-D-glucose-1-phosphate thymidylyltransferase (rxn01675_c0), EC 2.7.7.24
   Glucose-1-phosphate + TTP <=> PPi + dTDPglucose  (cytosol)
   Genes: CP118955_1_1736
2. dTDPglucose 4,6-hydro-lyase (rxn01997_c0), EC 4.2.1.46
   dTDPglucose => H2O + dTDP-4-oxo-6-deoxy-D-glucose  (cytosol)
   Genes: CP118955_1_1734

dTDP-4-O-demethyl-beta-L-noviose biosynthesis
1. dTTP:alpha-D-glucose-1-phosphate thymidylyltransferase (rxn01675_c0), EC 2.7.7.24
   Glucose-1-phosphate + TTP <=> PPi + dTDPglucose  (cytosol)
   Genes: CP118955_1_1736
2. dTDPglucose 4,6-hydro-lyase (rxn01997_c0), EC 4.2.1.46
   dTDPglucose => H2O + dTDP-4-oxo-6-deoxy-D-glucose  (cytosol)
   Genes: CP118955_1_1734

dTDP-D-beta-fucofuranose biosynthesis
1. dTTP:alpha-D-glucose-1-phosphate thymidylyltransferase (rxn01675_c0), EC 2.7.7.24
   Glucose-1-phosphate + TTP <=> PPi + dTDPglucose  (cytosol)
   Genes: CP118955_1_1736
2. dTDPglucose 4,6-hydro-lyase (rxn01997_c0), EC 4.2.1.46
   dTDPglucose => H2O + dTDP-4-oxo-6-deoxy-D-glucose  (cytosol)
   Genes: CP118955_1_1734

dTDP-N-acetylviosamine biosynthesis
1. dTTP:alpha-D-glucose-1-phosphate thymidylyltransferase (rxn01675_c0), EC 2.7.7.24
   Glucose-1-phosphate + TTP <=> PPi + dTDPglucose  (cytosol)
   Genes: CP118955_1_1736
2. dTDPglucose 4,6-hydro-lyase (rxn01997_c0), EC 4.2.1.46
   dTDPglucose => H2O + dTDP-4-oxo-6-deoxy-D-glucose  (cytosol)
   Genes: CP118955_1_1734

dTDP-3-acetamido-3,6-dideoxy-alpha-D-glucose biosynthesis
1. dTTP:alpha-D-glucose-1-phosphate thymidylyltransferase (rxn01675_c0), EC 2.7.7.24
   Glucose-1-phosphate + TTP <=> PPi + dTDPglucose  (cytosol)
   Genes: CP118955_1_1736
2. dTDPglucose 4,6-hydro-lyase (rxn01997_c0), EC 4.2.1.46
   dTDPglucose => H2O + dTDP-4-oxo-6-deoxy-D-glucose  (cytosol)
   Genes: CP118955_1_1734

dTDP-6-deoxy-alpha-D-allose biosynthesis
1. dTTP:alpha-D-glucose-1-phosphate thymidylyltransferase (rxn01675_c0), EC 2.7.7.24
   Glucose-1-phosphate + TTP <=> PPi + dTDPglucose  (cytosol)
   Genes: CP118955_1_1736
2. dTDPglucose 4,6-hydro-lyase (rxn01997_c0), EC 4.2.1.46
   dTDPglucose => H2O + dTDP-4-oxo-6-deoxy-D-glucose  (cytosol)
   Genes: CP118955_1_1734

dTDP-alpha-D-mycaminose biosynthesis
1. dTTP:alpha-D-glucose-1-phosphate thymidylyltransferase (rxn01675_c0), EC 2.7.7.24
   Glucose-1-phosphate + TTP <=> PPi + dTDPglucose  (cytosol)
   Genes: CP118955_1_1736
2. dTDPglucose 4,6-hydro-lyase (rxn01997_c0), EC 4.2.1.46
   dTDPglucose => H2O + dTDP-4-oxo-6-deoxy-D-glucose  (cytosol)
   Genes: CP118955_1_1734

dTDP-beta-L-4-epi-vancosamine biosynthesis
1. dTTP:alpha-D-glucose-1-phosphate thymidylyltransferase (rxn01675_c0), EC 2.7.7.24
   Glucose-1-phosphate + TTP <=> PPi + dTDPglucose  (cytosol)
   Genes: CP118955_1_1736
2. dTDPglucose 4,6-hydro-lyase (rxn01997_c0), EC 4.2.1.46
   dTDPglucose => H2O + dTDP-4-oxo-6-deoxy-D-glucose  (cytosol)
   Genes: CP118955_1_1734

dTDP-beta-L-digitoxose biosynthesis
1. dTTP:alpha-D-glucose-1-phosphate thymidylyltransferase (rxn01675_c0), EC 2.7.7.24
   Glucose-1-phosphate + TTP <=> PPi + dTDPglucose  (cytosol)
   Genes: CP118955_1_1736
2. dTDPglucose 4,6-hydro-lyase (rxn01997_c0), EC 4.2.1.46
   dTDPglucose => H2O + dTDP-4-oxo-6-deoxy-D-glucose  (cytosol)
   Genes: CP118955_1_1734

dTDP-D-ravidosamine and dTDP-4-acetyl-D-ravidosamine biosynthesis
1. dTTP:alpha-D-glucose-1-phosphate thymidylyltransferase (rxn01675_c0), EC 2.7.7.24
   Glucose-1-phosphate + TTP <=> PPi + dTDPglucose  (cytosol)
   Genes: CP118955_1_1736
2. dTDPglucose 4,6-hydro-lyase (rxn01997_c0), EC 4.2.1.46
   dTDPglucose => H2O + dTDP-4-oxo-6-deoxy-D-glucose  (cytosol)
   Genes: CP118955_1_1734

dTDP-L-daunosamine biosynthesis
1. dTTP:alpha-D-glucose-1-phosphate thymidylyltransferase (rxn01675_c0), EC 2.7.7.24
   Glucose-1-phosphate + TTP <=> PPi + dTDPglucose  (cytosol)
   Genes: CP118955_1_1736
2. dTDPglucose 4,6-hydro-lyase (rxn01997_c0), EC 4.2.1.46
   dTDPglucose => H2O + dTDP-4-oxo-6-deoxy-D-glucose  (cytosol)
   Genes: CP118955_1_1734

dTDP-sibirosamine biosynthesis
1. dTTP:alpha-D-glucose-1-phosphate thymidylyltransferase (rxn01675_c0), EC 2.7.7.24
   Glucose-1-phosphate + TTP <=> PPi + dTDPglucose  (cytosol)
   Genes: CP118955_1_1736
2. dTDPglucose 4,6-hydro-lyase (rxn01997_c0), EC 4.2.1.46
   dTDPglucose => H2O + dTDP-4-oxo-6-deoxy-D-glucose  (cytosol)
   Genes: CP118955_1_1734

glycerol degradation III
1. Propane-1,3-diol:NAD+ 1-oxidoreductase (rxn01710_c0), EC 1.1.1.1
   H+ + NADH + Propanal <=> NAD + Optal  (cytosol)
   Genes: CP118955_1_201 or CP118955_1_213 or CP118955_1_278
2. propane-1,3-diol:NAD+ 1-oxidoreductase (rxn02235_c0), EC 1.1.1.202
   NAD + 1,3-Propanediol <=> H+ + NADH + 3-Hydroxypropanal  (cytosol)
   Genes: CP118955_1_213

m-cresol degradation
1. Phenylethylalcohol:NAD+ oxidoreductase (rxn01902_c0), EC 1.1.1.1
   NAD + 2-phenylethanol <=> H+ + NADH + alpha-Tolualdehyde  (cytosol)
   Genes: CP118955_1_201 or CP118955_1_213 or CP118955_1_278
2. 4-Hydroxyphenylethanol:NAD+ oxidoreductase (rxn02996_c0), EC 1.1.1.1
   NAD + Tyrosol <=> H+ + NADH + 4-Hydroxyphenylacetaldehyde  (cytosol)
   Genes: CP118955_1_201 or CP118955_1_213 or CP118955_1_278

1,3-dimethylbenzene degradation to 3-methylbenzoate
1. Phenylethylalcohol:NAD+ oxidoreductase (rxn01902_c0), EC 1.1.1.1
   NAD + 2-phenylethanol <=> H+ + NADH + alpha-Tolualdehyde  (cytosol)
   Genes: CP118955_1_201 or CP118955_1_213 or CP118955_1_278
2. 4-Hydroxyphenylethanol:NAD+ oxidoreductase (rxn02996_c0), EC 1.1.1.1
   NAD + Tyrosol <=> H+ + NADH + 4-Hydroxyphenylacetaldehyde  (cytosol)
   Genes: CP118955_1_201 or CP118955_1_213 or CP118955_1_278

1,4-dimethylbenzene degradation to 4-methylbenzoate
1. Phenylethylalcohol:NAD+ oxidoreductase (rxn01902_c0), EC 1.1.1.1
   NAD + 2-phenylethanol <=> H+ + NADH + alpha-Tolualdehyde  (cytosol)
   Genes: CP118955_1_201 or CP118955_1_213 or CP118955_1_278
2. 4-Hydroxyphenylethanol:NAD+ oxidoreductase (rxn02996_c0), EC 1.1.1.1
   NAD + Tyrosol <=> H+ + NADH + 4-Hydroxyphenylacetaldehyde  (cytosol)
   Genes: CP118955_1_201 or CP118955_1_213 or CP118955_1_278

3-chlorotoluene degradation II
1. Phenylethylalcohol:NAD+ oxidoreductase (rxn01902_c0), EC 1.1.1.1
   NAD + 2-phenylethanol <=> H+ + NADH + alpha-Tolualdehyde  (cytosol)
   Genes: CP118955_1_201 or CP118955_1_213 or CP118955_1_278
2. 4-Hydroxyphenylethanol:NAD+ oxidoreductase (rxn02996_c0), EC 1.1.1.1
   NAD + Tyrosol <=> H+ + NADH + 4-Hydroxyphenylacetaldehyde  (cytosol)
   Genes: CP118955_1_201 or CP118955_1_213 or CP118955_1_278

2,5-xylenol and 3,5-xylenol degradation
1. Phenylethylalcohol:NAD+ oxidoreductase (rxn01902_c0), EC 1.1.1.1
   NAD + 2-phenylethanol <=> H+ + NADH + alpha-Tolualdehyde  (cytosol)
   Genes: CP118955_1_201 or CP118955_1_213 or CP118955_1_278
2. 4-Hydroxyphenylethanol:NAD+ oxidoreductase (rxn02996_c0), EC 1.1.1.1
   NAD + Tyrosol <=> H+ + NADH + 4-Hydroxyphenylacetaldehyde  (cytosol)
   Genes: CP118955_1_201 or CP118955_1_213 or CP118955_1_278

toluene degradation to benzoate
1. Phenylethylalcohol:NAD+ oxidoreductase (rxn01902_c0), EC 1.1.1.1
   NAD + 2-phenylethanol <=> H+ + NADH + alpha-Tolualdehyde  (cytosol)
   Genes: CP118955_1_201 or CP118955_1_213 or CP118955_1_278
2. 4-Hydroxyphenylethanol:NAD+ oxidoreductase (rxn02996_c0), EC 1.1.1.1
   NAD + Tyrosol <=> H+ + NADH + 4-Hydroxyphenylacetaldehyde  (cytosol)
   Genes: CP118955_1_201 or CP118955_1_213 or CP118955_1_278

phenylmercury acetate degradation
1. Hg:NADP+ oxidoreductase (rxn02021_c0), EC 1.16.1.1
   H+ + NADPH + Hg2+ => NADP + Hg  (cytosol)
   Genes: CP118955_1_1433 or CP118955_1_2352 or CP118955_1_447

PWY-8416
1. CTP:D-ribitol-5-phosphate cytidylyltransferase (rxn02089_c0), EC 2.7.7.40
   CTP + Ribitol 5-phosphate <=> PPi + H+ + CDP-ribitol  (cytosol)
   Genes: CP118955_1_1723

gallate biosynthesis
1. 3-Dehydroquinate hydro-lyase (rxn02213_c0), EC 4.2.1.10
   5-Dehydroquinate => H2O + 3-Dehydroshikimate  (cytosol)
   Genes: CP118955_1_887

quinate degradation I
1. 3-Dehydroquinate hydro-lyase (rxn02213_c0), EC 4.2.1.10
   5-Dehydroquinate => H2O + 3-Dehydroshikimate  (cytosol)
   Genes: CP118955_1_887

8-amino-7-oxononanoate biosynthesis III
1. 6-Carboxyhexanoyl-CoA:L-alanine C-carboxyhexanoyltransferase (decarboxylating) (rxn02297_c0), EC 2.3.1.47
   H+ + L-Alanine + Pimeloyl-CoA => CO2 + CoA + 8-Amino-7-oxononanoate  (cytosol)
   Genes: CP118955_1_1322

8-amino-7-oxononanoate biosynthesis II
1. 6-Carboxyhexanoyl-CoA:L-alanine C-carboxyhexanoyltransferase (decarboxylating) (rxn02297_c0), EC 2.3.1.47
   H+ + L-Alanine + Pimeloyl-CoA => CO2 + CoA + 8-Amino-7-oxononanoate  (cytosol)
   Genes: CP118955_1_1322

4-nitrotoluene degradation I
1. 3,4-Dihydroxyphenylacetaldehyde:NAD+ oxidoreductase (rxn02364_c0), EC 1.2.1.3
   H2O + NAD + Protocatechuatealdehyde <=> 2 H+ + NADH + Homoprotocatechuate  (cytosol)
   Genes: CP118955_1_201

p-cymene degradation to p-cumate
1. 3,4-Dihydroxyphenylacetaldehyde:NAD+ oxidoreductase (rxn02364_c0), EC 1.2.1.3
   H2O + NAD + Protocatechuatealdehyde <=> 2 H+ + NADH + Homoprotocatechuate  (cytosol)
   Genes: CP118955_1_201

(-)-dehydrodiconiferyl alcohol degradation
1. 3,4-Dihydroxyphenylacetaldehyde:NAD+ oxidoreductase (rxn02364_c0), EC 1.2.1.3
   H2O + NAD + Protocatechuatealdehyde <=> 2 H+ + NADH + Homoprotocatechuate  (cytosol)
   Genes: CP118955_1_201

hydroxymethylpyrimidine salvage
1. ATP:4-amino-5-hydroxymethyl-2-methylpyrimidine 5-phosphotransferase (rxn02484_c0), EC 2.7.1.49
   ATP + Toxopyrimidine => H+ + ADP + 4-Amino-5-phosphomethyl-2-methylpyrimidine  (cytosol)
   Genes: CP118955_1_1583
2. ATP:4-amino-2-methyl-5-phosphomethylpyrimidine phosphotransferase (rxn03108_c0), EC 2.7.4.7
   H+ + ATP + 4-Amino-5-phosphomethyl-2-methylpyrimidine <=> ADP + 4-Amino-2-methyl-5-diphosphomethylpyrimidine  (cytosol)
   Genes: CP118955_1_1583

2-aminoethylphosphonate degradation II
1. (2-Aminoethyl)phosphonate:pyruvate aminotransferase (rxn02900_c0), EC 2.6.1.37
   Pyruvate + Ciliatine <=> L-Alanine + Phosphonoacetaldehyde  (cytosol)
   Genes: CP118955_1_933

2-aminoethylphosphonate biosynthesis
1. (2-Aminoethyl)phosphonate:pyruvate aminotransferase (rxn02900_c0), EC 2.6.1.37
   Pyruvate + Ciliatine <=> L-Alanine + Phosphonoacetaldehyde  (cytosol)
   Genes: CP118955_1_933

4-amino-2-methyl-5-diphosphomethylpyrimidine biosynthesis
1. ATP:4-amino-2-methyl-5-phosphomethylpyrimidine phosphotransferase (rxn03108_c0), EC 2.7.4.7
   H+ + ATP + 4-Amino-5-phosphomethyl-2-methylpyrimidine <=> ADP + 4-Amino-2-methyl-5-diphosphomethylpyrimidine  (cytosol)
   Genes: CP118955_1_1583

L-histidine biosynthesis
1. N-(5'-Phospho-D-ribosylformimino)-5-amino-1- (5''-phospho-D-ribosyl)-4-imidazolecarboxamide ketol-isomerase (rxn03175_c0), EC 5.3.1.16
   H+ + phosphoribosylformiminoaicar-phosphate <=> phosphoribulosylformimino-AICAR-phosphate  (cytosol)
   Genes: CP118955_1_319

lactose degradation II
1. 3-Ketolactose galactohydrolase (rxn03273_c0), EC 3.2.1.23
   H2O + 3-Ketolactose => beta-D-Glucose + 3-Keto-beta-D-galactose  (cytosol)
   Genes: CP118955_1_1015 or CP118955_1_1016 or CP118955_1_1589 or CP118955_1_1878 or CP118955_1_1962 or CP118955_1_31 or CP118955_1_314 or CP118955_1_317 or CP118955_1_534 or CP118955_1_544 or CP118955_1_749

1,2-dichloroethane degradation
1. Chloroacetaldehyde:NAD+ oxidoreductase (rxn03598_c0), EC 1.2.1.3
   H2O + NAD + 2-Chloroethanal <=> 2 H+ + NADH + Chloroacetic acid  (cytosol)
   Genes: CP118955_1_201

conversion of succinate to propanoate
1. Methylmalonyl-CoA carboxy-lyase (rxn03674_c0), EC 4.1.1.9
   Methylmalonyl-CoA => CO2 + Propionyl-CoA  (cytosol)
   Genes: CP118955_1_1674 or CP118955_1_292
2. methylmalonyl-CoA carboxy-lyase (rxn15539_c0), EC 4.1.1.9
   H+ + L-methylmalonyl-CoA => CO2 + Propionyl-CoA  (cytosol)
   Genes: CP118955_1_1674 or CP118955_1_292

clavulanate biosynthesis
1. rxn03762 (rxn03762_c0), EC 2.5.1.66
   L-Arginine + Glyceraldehyde3-phosphate => Phosphate + H+ + L-N2-(2-Carboxyethyl)arginine  (cytosol)
   Genes: CP118955_1_873

4-aminobenzoate biosynthesis
1. 4-amino-4-deoxychorismate pyruvate-lyase (rxn03841_c0), EC 4.1.3.38
   ADC => H+ + Pyruvate + ABEE  (cytosol)
   Genes: CP118955_1_1714

4-aminobenzoate biosynthesis II
1. 4-amino-4-deoxychorismate pyruvate-lyase (rxn03841_c0), EC 4.1.3.38
   ADC => H+ + Pyruvate + ABEE  (cytosol)
   Genes: CP118955_1_1714

PYR-TO-BUT-NADPH
1. (S)-3-Hydroxybutanoyl-CoA:NADP+ oxidoreductase (rxn03861_c0), EC 1.1.1.36
   2 H+ + NADPH + Acetoacetyl-CoA => NADP + 3-Hydroxybutanoyl-CoA  (cytosol)
   Genes: CP118955_1_1675

benzoyl-CoA degradation III (anaerobic)
1. rxn03864 (rxn03864_c0), EC 1.1.1.-
   NAD + 2-Hydroxycyclohexane-1-carboxyl-CoA <=> H+ + NADH + 2-Oxocyclohexane-1-carbonyl-CoA  (cytosol)
   Genes: CP118955_1_1183 or CP118955_1_1348 or CP118955_1_1675 or CP118955_1_2293
2. dicarboxylate 3oxoacyl-coa thiolase (c7:0) (rxn03866_c0), EC 2.3.1.-
   CoA + 3-Ketopimelyl-CoA <=> Acetyl-CoA + Glutaryl-CoA  (cytosol)
   Genes: CP118955_1_1578

benzoyl-CoA degradation II (anaerobic)
1. dicarboxylate 3oxoacyl-coa thiolase (c7:0) (rxn03866_c0), EC 2.3.1.-
   CoA + 3-Ketopimelyl-CoA <=> Acetyl-CoA + Glutaryl-CoA  (cytosol)
   Genes: CP118955_1_1578

L-sorbose degradation
1. D-sorbitol-6-phosphate:NAD 2-oxidoreductase (rxn03886_c0), EC 1.1.1.140
   NAD + Sorbitol 6-phosphate <=> H+ + NADH + D-fructose-6-phosphate  (cytosol)
   Genes: CP118955_1_1141
2. D-Mannitol-1-phosphate:NAD+ 5-oxidoreductase (rxn15354_c0), EC 1.1.1.17
   NAD + D-mannitol-1-phosphate <=> H+ + NADH + 6-O-phosphonato-beta-D-fructofuranose  (cytosol)
   Genes: CP118955_1_1141 or CP118955_1_1991

D-sorbitol degradation II
1. D-sorbitol-6-phosphate:NAD 2-oxidoreductase (rxn03886_c0), EC 1.1.1.140
   NAD + Sorbitol 6-phosphate <=> H+ + NADH + D-fructose-6-phosphate  (cytosol)
   Genes: CP118955_1_1141
2. D-Mannitol-1-phosphate:NAD+ 5-oxidoreductase (rxn15354_c0), EC 1.1.1.17
   NAD + D-mannitol-1-phosphate <=> H+ + NADH + 6-O-phosphonato-beta-D-fructofuranose  (cytosol)
   Genes: CP118955_1_1141 or CP118955_1_1991